A KEGG organism pathway
Organism: Amphiprion ocellaris (clown anemonefish) (Eukaryotes > Animals > Fishes > other Teleostei) (part 9 of 14)
Derived from the reference map by orthology, which does not show that the pathway is active here.

Further reactions:
- Dihydrofolate <=> Folate. Dihydrofolate + NADP+ <=> Folate + NADPH + H+ (R02236, EC 1.5.1.3). Catalysed by dihydrofolate reductase: zgc:153031, dhfr.
- L-Methionine <=> 4-Methylthio-2-oxobutanoic acid. L-Methionine + H2O + Oxygen <=> 4-Methylthio-2-oxobutanoic acid + Ammonia + Hydrogen peroxide (R00648, EC 1.4.3.2). Catalysed by L-amino-acid oxidase: 111571215, il4i1, 111585375, 111585379.
- Methanethiol <=> Hydrogen sulfide. Methanethiol + Oxygen + H2O <=> Hydrogen sulfide + Formaldehyde + Hydrogen peroxide (R01851, EC 1.8.3.4). Catalysed by methanethiol oxidase: selenbp1 (111588091).
- Thiosulfate <=> Sulfite. Thiosulfate + Cyanide ion <=> Sulfite + Thiocyanate (R01931, EC 2.8.1.1). Catalysed by thiosulfate/3-mercaptopyruvate sulfurtransferase: 111579881, 111583248, 111583249, 111583250, 111583251.
- ADP <=> AMP. ADP + H2O <=> AMP + Orthophosphate (R00122, EC 3.6.1.5). Catalysed by apyrase: entpd1, entpd3.
- AMP <=> Adenosine. ATP + Adenosine <=> ADP + AMP (R00185, EC 2.7.1.20). Catalysed by adenosine kinase: adkb (111574786), adka (111581419).
- Adenosine <=> Adenine. Adenosine + Orthophosphate <=> Adenine + alpha-D-Ribose 1-phosphate (R01561, EC 2.4.2.1). Catalysed by purine-nucleoside phosphorylase: 111564906, pnp4b, pnp5a, pnp4a, pnp6; purine-nucleoside/S-methyl-5'-thioadenosine phosphorylase / adenosine deaminase: lacc1.
- AMP <=> Adenine. AMP + Diphosphate <=> Adenine + 5-Phospho-alpha-D-ribose 1-diphosphate (R00190, EC 2.4.2.7). Catalysed by adenine phosphoribosyltransferase: aprt (111563656).
- P1,P4-Bis(5'-adenosyl)tetraphosphate <=> ATP. P1,P4-Bis(5'-adenosyl)tetraphosphate + H2O <=> ATP + AMP (R00184, EC 3.6.1.17). Catalysed by bis(5'-nucleosidyl)-tetraphosphatase: nudt2 (111581206).
- ATP <=> AMP. ATP + H2O <=> AMP + Diphosphate (R00087, EC 3.6.1.9). Catalysed by ectonucleotide pyrophosphatase/phosphodiesterase family member 1/3: 111571913, enpp1.
- ATP <=> 3',5'-Cyclic AMP. ATP <=> 3',5'-Cyclic AMP + Diphosphate (R00089, EC 4.6.1.1). Catalysed by adenylate cyclase 1: 111568697, 111569882; adenylate cyclase 2: adcy2b, adcy2a, 111585533; adenylate cyclase 3: 111578872, adcy3a; adenylate cyclase 5: adcy5; adenylate cyclase 6: 111567033, 111576524; adenylate cyclase 7: adcy7; adenylate cyclase 8: 111566062, adcy8, si:dkey-206f10.1; adenylate cyclase 9: adcy9a, 111582512.
- 3',5'-Cyclic AMP <=> AMP. 3',5'-Cyclic AMP + H2O <=> AMP (R00191, EC 3.1.4.17, 3.1.4.53). Catalysed by cAMP-specific phosphodiesterase 4: pde4ca (111566858), 111573959, pde4a (111574843), pde4ba (111581766), 111587648, 111587651, pde4d (111588624); cGMP-inhibited 3',5'-cyclic phosphodiesterase B: pde3b; dual 3',5'-cyclic-AMP and -GMP phosphodiesterase 11: pde11a, pde11al; calcium/calmodulin-dependent 3',5'-cyclic nucleotide phosphodiesterase: 111578049, pde1a, pde1cb, pde1ca; cGMP-dependent 3',5'-cyclic phosphodiesterase: pde2a; high affinity cAMP-specific 3',5'-cyclic phosphodiesterase 7: pde7a (111572474), 111586697; high affinity cAMP-specific and IBMX-insensitive 3',5'-cyclic phosphodiesterase 8: pde8a (111563764), pde8b (111572629); cAMP and cAMP-inhibited cGMP 3',5'-cyclic phosphodiesterase 10: pde10a; cGMP-inhibited 3',5'-cyclic phosphodiesterase A: 111573642, 111582219.
- dATP <=> dADP. dATP + Pyruvate <=> dADP + Phosphoenolpyruvate (R01138, EC 2.7.1.40). Catalysed by pyruvate kinase: pklr, pkma, pkmb.
- dADP <=> dAMP. ATP + dAMP <=> ADP + dADP (R01547, EC 2.7.4.3). Catalysed by adenylate kinase: ak2, ak7b, ak1, ak4, ak5, ak8, 111589027; adenylate kinase: ak6; adenylate/nucleoside-diphosphate kinase: ak9.
- dAMP <=> Deoxyadenosine. dAMP + H2O <=> Deoxyadenosine + Orthophosphate (R02088, EC 3.1.3.5, 3.1.3.89). Catalysed by 5'-nucleotidase: 111562645, nt5c2a, 111566196, nt5c1aa, nt5c2l1, nt5c2b, 111571616, 111577961, 111583148; 5'-deoxynucleotidase: hddc2; 5'-nucleotidase: nt5e.
- Deoxyadenosine <=> Deoxyinosine. Deoxyadenosine + H2O <=> Deoxyinosine + Ammonia (R02556, EC 3.5.4.4). Catalysed by adenosine deaminase: ada; adenosine deaminase CECR1: ada2a, ada2b.
- Deoxyadenosine <=> Adenine. Deoxyadenosine + Orthophosphate <=> Adenine + 2-Deoxy-D-ribose 1-phosphate (R02557, EC 2.4.2.1). Catalysed by purine-nucleoside phosphorylase: 111564906, pnp4b, pnp5a, pnp4a, pnp6.
- dAMP <=> Deoxyadenosine. ATP + Deoxyadenosine <=> ADP + dAMP (R02089, EC 2.7.1.76). Catalysed by deoxycitidine/deoxyadenosine/deoxyguanosine kinase: 111563398, dck.
- Sulfite <=> Sulfate. Sulfite + Oxygen + H2O <=> Sulfate + Hydrogen peroxide (R00533, EC 1.8.3.1). Catalysed by sulfite oxidase: suox (111587646).
- Hydrogen sulfide <=> S-Sulfanylglutathione. Hydrogen sulfide + Glutathione + Quinone <=> S-Sulfanylglutathione + Hydroquinone (R11929, EC 1.8.5.8). Catalysed by eukaryotic sulfide quinone oxidoreductase: 111577707, 111577712.
- S-Sulfanylglutathione <=> Sulfite. S-Sulfanylglutathione + Oxygen + H2O <=> Glutathione + Sulfite (R08678, EC 1.13.11.18). Catalysed by sulfur dioxygenase: ethe1 (111572512).
- Cob(I)yrinate a,c diamide <=> Adenosyl cobyrinate a,c diamide. Cob(I)yrinate a,c diamide + ATP <=> Adenosyl cobyrinate a,c diamide + Triphosphate (R05220, EC 2.5.1.17). Catalysed by cob(I)alamin adenosyltransferase: mmab.
- 1-(5'-Phosphoribosyl)-5-amino-4-imidazolecarboxamide <=> 5-Amino-4-imidazolecarboxyamide. 1-(5'-Phosphoribosyl)-5-amino-4-imidazolecarboxamide + Diphosphate <=> 5-Amino-4-imidazolecarboxyamide + 5-Phospho-alpha-D-ribose 1-diphosphate (R04378, EC 2.4.2.7). Catalysed by adenine phosphoribosyltransferase: aprt.
- Hypoxanthine <=> Deoxyinosine. Deoxyinosine + Orthophosphate <=> Hypoxanthine + 2-Deoxy-D-ribose 1-phosphate (R02748, EC 2.4.2.1). Catalysed by purine-nucleoside phosphorylase: 111564906, pnp4b, pnp5a, pnp4a, pnp6.
- IMP <=> Hypoxanthine. IMP + Diphosphate <=> Hypoxanthine + 5-Phospho-alpha-D-ribose 1-diphosphate (R01132, EC 2.4.2.8). Catalysed by hypoxanthine phosphoribosyltransferase: hprt1l, hprt1.
- IMP <=> GMP. IMP + Ammonia + NADP+ <=> GMP + NADPH + H+ (R01134, EC 1.7.1.7). Catalysed by GMP reductase: gmpr2 (111567494), gmpr (111567567).
- Dimethylallyl diphosphate <=> tRNA containing 6-isopentenyladenosine. Dimethylallyl diphosphate + tRNA adenine <=> Diphosphate + tRNA containing 6-isopentenyladenosine (R01122, EC 2.5.1.75). Catalysed by tRNA dimethylallyltransferase: trit1 (111576990).
- 3-Methyl-2-oxobutanoic acid <=> [Dihydrolipoyllysine-residue (2-methylpropanoyl)transferase] S-(2-methylpropanoyl)dihydrolipoyllysine. 3-Methyl-2-oxobutanoic acid + Enzyme N6-(lipoyl)lysine <=> [Dihydrolipoyllysine-residue (2-methylpropanoyl)transferase] S-(2-methylpropanoyl)dihydrolipoyllysine + CO2 (R01701, EC 1.2.4.4). Catalysed by 2-oxoisovalerate dehydrogenase E1 component subunit alpha: bckdha; 2-oxoisovalerate dehydrogenase E1 component subunit beta: bckdhb.
- 2-Oxobutanoate <=> 2-(alpha-Hydroxypropyl)thiamine diphosphate. 2-Oxobutanoate + Thiamin diphosphate <=> 2-(alpha-Hydroxypropyl)thiamine diphosphate + CO2 (R10996, EC 1.2.4.4). Catalysed by 2-oxoisovalerate dehydrogenase E1 component subunit alpha: bckdha; 2-oxoisovalerate dehydrogenase E1 component subunit beta: bckdhb.
- 2-(alpha-Hydroxypropyl)thiamine diphosphate <=> Enzyme N6-(S-propyldihydrolipoyl)lysine. 2-(alpha-Hydroxypropyl)thiamine diphosphate + Enzyme N6-(lipoyl)lysine <=> Enzyme N6-(S-propyldihydrolipoyl)lysine + Thiamin diphosphate (R10997, EC 1.2.4.4). Catalysed by 2-oxoisovalerate dehydrogenase E1 component subunit alpha: bckdha; 2-oxoisovalerate dehydrogenase E1 component subunit beta: bckdhb.
- (S)-3-Methyl-2-oxopentanoic acid <=> [Dihydrolipoyllysine-residue (2-methylpropanoyl)transferase] S-(2-methylbutanoyl)dihydrolipoyllysine. (S)-3-Methyl-2-oxopentanoic acid + Enzyme N6-(lipoyl)lysine <=> [Dihydrolipoyllysine-residue (2-methylpropanoyl)transferase] S-(2-methylbutanoyl)dihydrolipoyllysine + CO2 (R04225, EC 1.2.4.4). Catalysed by 2-oxoisovalerate dehydrogenase E1 component subunit alpha: bckdha; 2-oxoisovalerate dehydrogenase E1 component subunit beta: bckdhb.
- (S)-2-Methylbutanoyl-CoA <=> [Dihydrolipoyllysine-residue (2-methylpropanoyl)transferase] S-(2-methylbutanoyl)dihydrolipoyllysine. (S)-2-Methylbutanoyl-CoA + Enzyme N6-(dihydrolipoyl)lysine <=> CoA + [Dihydrolipoyllysine-residue (2-methylpropanoyl)transferase] S-(2-methylbutanoyl)dihydrolipoyllysine (R03174, EC 2.3.1.168). Catalysed by 2-oxoisovalerate dehydrogenase E2 component (dihydrolipoyl transacylase): dbt.
- alpha-D-Glucose <=> D-Fructose (R00878, EC 5.3.1.5). Catalysed by xylose isomerase: 111569415.
- D-Fructose <=> D-Fructose 6-phosphate. ATP + D-Fructose <=> ADP + D-Fructose 6-phosphate (R00760, EC 2.7.1.1). Catalysed by hexokinase: 111571320, 111576190, 111576191, hk2, 111581369.
- D-Fructose <=> D-Fructose 1-phosphate. ATP + D-Fructose <=> ADP + D-Fructose 1-phosphate (R00866, EC 2.7.1.3). Catalysed by ketohexokinase: khk (111566822).
- D-Fructose 1-phosphate <=> Glycerone phosphate. D-Fructose 1-phosphate <=> Glycerone phosphate + D-Glyceraldehyde (R02568, EC 4.1.2.13). Catalysed by fructose-bisphosphate aldolase, class I: aldob, aldoca, aldocb, 111581579.
- alpha-D-Glucose <=> beta-D-Glucose (R01602, EC 5.1.3.3). Catalysed by aldose 1-epimerase: galm.
- beta-D-Glucose <=> beta-D-Glucose 6-phosphate. ATP + beta-D-Glucose <=> ADP + beta-D-Glucose 6-phosphate (R01600, EC 2.7.1.1, 2.7.1.2). Catalysed by hexokinase: 111571320, 111576190, 111576191, hk2, 111581369; glucokinase: gck.
- beta-D-Glucose <=> beta-D-Glucose 6-phosphate. beta-D-Glucose + ADP <=> beta-D-Glucose 6-phosphate + AMP (R09086, EC 2.7.1.147). Catalysed by ADP-dependent glucokinase: adpgk, adpgk2.
- alpha-D-Glucose <=> Dextrin. Dextrin + H2O <=> D-Glucose + Dextrin (R01791, EC 3.2.1.3). Catalysed by maltase-glucoamylase: si (111579782).
- alpha-D-Glucose 6-phosphate <=> alpha-D-Glucose. alpha-D-Glucose 6-phosphate + H2O <=> alpha-D-Glucose + Orthophosphate (R01788, EC 3.1.3.9). Catalysed by glucose-6-phosphatase: g6pc1a.1 (111568511), g6pc1a.2 (111568514), g6pc3 (111568614), g6pc2 (111572823).
- (Man)1 (Ser/Thr)1 <=> (GlcNAc)1 (Man)1 (Ser/Thr)1. UDP-N-acetyl-D-glucosamine + G13027 <=> UDP + G13026 (R07619, EC 2.4.1.-). Catalysed by beta-1,2-N-acetylglucosaminyltransferase: pomgnt1 (111581769).
- (GlcNAc)1 (Man)1 (Ser/Thr)1 <=> (GlcNAc)2 (Man)1 (Ser/Thr)1. UDP-N-acetyl-D-glucosamine + G13026 <=> UDP + G13028 (R07621, EC 2.4.1.-). Catalysed by mannosyl alpha-1,6-glycoprotein beta-1,6-N-acetyl-glucosaminyltransferase, isozyme B: 111564240, mgat5b.
- CTP <=> CMP. CTP + H2O <=> CMP + Diphosphate (R00515, EC 3.6.1.9, 3.6.1.-). Catalysed by ectonucleotide pyrophosphatase/phosphodiesterase family member 1/3: 111571913, enpp1; putative bifunctional nucleoside triphosphate pyrophosphatase / methyltransferase: asmtl (111584059).
- CMP <=> Cytidine. CMP + H2O <=> Cytidine + Orthophosphate (R00511, EC 3.1.3.5, 3.1.3.91). Catalysed by 5'-nucleotidase: 111562645, nt5c2a, 111566196, nt5c1aa, nt5c2l1, nt5c2b, 111571616, 111577961, 111583148; 5'-nucleotidase: nt5e; 7-methylguanosine nucleotidase: nt5c3a (111569510), 111584510, 111588971.
- Cytidine <=> Uridine. Cytidine + H2O <=> Uridine + Ammonia (R01878, EC 3.5.4.5). Catalysed by cytidine deaminase: zgc:103586 (111581576), cdab (111587886).
- Malonate <=> Malonyl-CoA. ATP + Malonate + CoA <=> AMP + Diphosphate + Malonyl-CoA (R12300, EC 6.2.1.76, 6.2.1.-). Catalysed by malonyl-CoA/methylmalonyl-CoA synthetase: acsf3.
- Uracil <=> Pseudouridine 5'-phosphate. Uracil + D-Ribose 5-phosphate <=> Pseudouridine 5'-phosphate + H2O (R01055, EC 4.2.1.70). Catalysed by pseudouridylate synthase / pseudouridine kinase: zgc:136858 (111567067).
- CMP <=> Cytidine. ATP + Cytidine <=> ADP + CMP (R00513, EC 2.7.1.48). Catalysed by uridine kinase: uck1 (111564079), uckl1b (111574197), si:ch211-243j20.2 (111575075), uck2a (111576148), uckl1a (111582051), uck2b (111587299).
- CMP <=> Cytidine. UTP + Cytidine <=> UDP + CMP (R00516). Catalysed by uridine kinase: uck1, uckl1b, si:ch211-243j20.2, uck2a, uckl1a, uck2b.
- CMP <=> Cytidine. GTP + Cytidine <=> GDP + CMP (R00517, EC 2.7.1.48). Catalysed by uridine kinase: uck1, uckl1b, si:ch211-243j20.2, uck2a, uckl1a, uck2b.
- CMP <=> Cytidine. dATP + Cytidine <=> dADP + CMP (R01548). Catalysed by uridine kinase: uck1, uckl1b, si:ch211-243j20.2, uck2a, uckl1a, uck2b.
- CMP <=> Cytidine. dGTP + Cytidine <=> dGDP + CMP (R02091). Catalysed by uridine kinase: uck1, uckl1b, si:ch211-243j20.2, uck2a, uckl1a, uck2b.
- CMP <=> Cytidine. dCTP + Cytidine <=> dCDP + CMP (R02371). Catalysed by uridine kinase: uck1, uckl1b, si:ch211-243j20.2, uck2a, uckl1a, uck2b.
- CMP <=> Cytidine. dUTP + Cytidine <=> dUDP + CMP (R02372). Catalysed by uridine kinase: uck1, uckl1b, si:ch211-243j20.2, uck2a, uckl1a, uck2b.
- CTP <=> CDP. CTP + H2O <=> CDP + Orthophosphate (R00569, EC 3.6.1.5). Catalysed by apyrase: entpd1, entpd3.
- CDP <=> CMP. ATP + CMP <=> ADP + CDP (R00512, EC 2.7.4.14). Catalysed by UMP-CMP kinase: cmpk1; UMP-CMP kinase 2, mitochondrial: cmpk2.
- CDP <=> CMP. CDP + H2O <=> CMP + Orthophosphate (R00514, EC 3.6.1.5). Catalysed by apyrase: entpd1, entpd3.
- dCTP <=> dCMP. dCTP + H2O <=> dCMP + Diphosphate (R01668, EC 3.6.1.12). Catalysed by dCTP diphosphatase: dctpp1 (111562500).
- UTP <=> UDP. UTP + H2O <=> UDP + Orthophosphate (R00159, EC 3.6.1.5). Catalysed by apyrase: entpd1, entpd3.
- dUDP <=> dUMP. ATP + dUMP <=> ADP + dUDP (R02098, EC 2.7.4.9). Catalysed by dTMP kinase: dtymk.
- dUMP <=> dCMP. dCMP + H2O <=> dUMP + Ammonia (R01663, EC 3.5.4.12). Catalysed by dCMP deaminase: dctd (111567668).
- L-Lysine + Biotin <=> Biocytin. Biocytin + H2O <=> Biotin + L-Lysine (R01077, EC 3.5.1.12). Catalysed by biotinidase: btd (111573358).
- D-Proline <=> 1-Pyrroline-2-carboxylate. D-Proline + Oxygen <=> 1-Pyrroline-2-carboxylate + Hydrogen peroxide (R02894, EC 1.4.3.3). Catalysed by D-amino-acid oxidase: dao.
- Cadaverine <=> 5-Aminopentanal. Cadaverine + H2O + Oxygen <=> 5-Aminopentanal + Ammonia + Hydrogen peroxide (R06740, EC 1.4.3.21). Catalysed by primary-amine oxidase: aoc2 (111562456), 111562457.
- (S)-2,3,4,5-Tetrahydropyridine-2-carboxylate <=> L-Pipecolate. L-Pipecolate + Oxygen <=> (S)-2,3,4,5-Tetrahydropyridine-2-carboxylate + Hydrogen peroxide (R02204, EC 1.5.3.7). Catalysed by sarcosine oxidase / L-pipecolate oxidase: pipox.
- D-Serine <=> Pyruvate. D-Serine <=> Pyruvate + Ammonia (R00221, EC 4.3.1.18). Catalysed by D-serine ammonia-lyase: zgc:162816 (111571317).
- L-Serine <=> Dehydroalanine. L-Serine <=> Dehydroalanine + H2O (R00590, EC 4.3.1.17). Catalysed by L-serine/L-threonine ammonia-lyase: sds, sdsl.
- L-Serine <=> L-Cysteine. L-Serine + Hydrogen sulfide <=> L-Cysteine + H2O (R00891, EC 4.2.1.22). Catalysed by cystathionine beta-synthase: cbsb, cbsa.
- L-Serine <=> 5,10-Methylenetetrahydromethanopterin. L-Serine + 5,6,7,8-Tetrahydromethanopterin <=> 5,10-Methylenetetrahydromethanopterin + Glycine + H2O (R09099, EC 2.1.2.1). Catalysed by glycine hydroxymethyltransferase: shmt1, shmt2, 111585303.
- UDP-N-acetyl-alpha-D-glucosamine <=> Chitin. UDP-N-acetyl-alpha-D-glucosamine + Chitin <=> UDP + Chitin (R02335, EC 2.4.1.16). Catalysed by chitin synthase: 111562468, chs1 (111576211).
- Chitin <=> N-Acetyl-D-glucosamine. Chitin + H2O <=> N-Acetyl-D-glucosamine + Chitin (R01206, EC 3.2.1.14). Catalysed by chitinase: chia.1 (111564444), 111564447, 111564448, 111577389, 111577395, 111577396, 111579739.
- N-Acetyl-D-glucosamine <=> N-Acetyl-D-mannosamine (R01207, EC 5.1.3.8). Catalysed by N-acylglucosamine 2-epimerase: renbp (111574445).
- Chitin <=> Chitobiose. Chitin + H2O <=> Chitobiose + Chitin (R02334, EC 3.2.1.14). Catalysed by chitinase: chia.1, 111564447, 111564448, 111577389, 111577395, 111577396, 111579739.
- Chitobiose <=> N-Acetyl-D-glucosamine. Chitobiose + H2O <=> 2 N-Acetyl-D-glucosamine (R00022, EC 3.2.1.52). Catalysed by hexosaminidase: hexb, hexa.
- Uroporphyrinogen I <=> Coproporphyrinogen I. Uroporphyrinogen I <=> Coproporphyrinogen I + 4 CO2 (R04972, EC 4.1.1.37). Catalysed by uroporphyrinogen decarboxylase: urod.
- Heme <=> Biliverdin. Heme + 3 [Reduced NADPH---hemoprotein reductase] + 3 Oxygen <=> Biliverdin + CO + Fe2+ + 3 [Oxidized NADPH---hemoprotein reductase] + 3 H2O (R00311, EC 1.14.14.18). Catalysed by heme oxygenase 1: hmox1a (111575507), 111584778; heme oxygenase 2: hmox2b (111567707), hmox2a (111569915).
- Heme <=> Cytochrome c. Cytochrome c <=> Apocytochrome c + Heme (R02480, EC 4.4.1.17). Catalysed by cytochrome c heme-lyase: 111569575.
- Heme <=> Heme O. Heme + H2O + trans,trans-Farnesyl diphosphate <=> Heme O + Diphosphate (R07411, EC 2.5.1.141). Catalysed by heme o synthase: cox10 (111563277).
- Heme O <=> Heme A. Heme O + H2O + 2 Acceptor <=> Heme A + 2 Reduced acceptor (R07412, EC 1.17.99.9). Catalysed by heme a synthase: cox15 (111579232).
- L-Proline <=> Hydroxyproline. L-Proline + 2-Oxoglutarate + Oxygen <=> Hydroxyproline + Succinate + CO2 (R01252, EC 1.14.11.2). Catalysed by prolyl 4-hydroxylase: 111563190, p4ha3 (111580433), p4ha1b (111581554), 111583241, 111583242, 111583243, 111583246.
- Hydroxyproline <=> L-1-Pyrroline-3-hydroxy-5-carboxylate. Hydroxyproline + NAD+ <=> L-1-Pyrroline-3-hydroxy-5-carboxylate + NADH + H+ (R03291, EC 1.5.1.2). Catalysed by pyrroline-5-carboxylate reductase: pycr3, pycr1a, pycr1b.
- Hydroxyproline <=> L-1-Pyrroline-3-hydroxy-5-carboxylate. Hydroxyproline + NADP+ <=> L-1-Pyrroline-3-hydroxy-5-carboxylate + NADPH + H+ (R03293, EC 1.5.1.2). Catalysed by pyrroline-5-carboxylate reductase: pycr3, pycr1a, pycr1b.
- Hydroxyproline <=> L-1-Pyrroline-3-hydroxy-5-carboxylate. Hydroxyproline + Quinone <=> L-1-Pyrroline-3-hydroxy-5-carboxylate + Hydroquinone (R03295, EC 1.5.5.3). Catalysed by hydroxyproline dehydrogenase: prodh2 (111581595).
- alpha-D-Ribose 1-phosphate <=> D-Ribose 5-phosphate (R01057, EC 5.4.2.2, 5.4.2.7). Catalysed by phosphoglucomutase: pgm1, 111587026; phosphoglucomutase / phosphopentomutase: pgm2.
- UMP <=> UTP. UTP + H2O <=> UMP + Diphosphate (R00662, EC 3.6.1.9, 3.6.1.-). Catalysed by ectonucleotide pyrophosphatase/phosphodiesterase family member 1/3: 111571913, enpp1; putative bifunctional nucleoside triphosphate pyrophosphatase / methyltransferase: asmtl.
- UMP <=> Uridine. UMP + H2O <=> Uridine + Orthophosphate (R00963, EC 3.1.3.5). Catalysed by 5'-nucleotidase: 111562645, nt5c2a, 111566196, nt5c1aa, nt5c2l1, nt5c2b, 111571616, 111577961, 111583148; 5'-nucleotidase: nt5e.
- UMP <=> Uridine. UTP + Uridine <=> UDP + UMP (R00967). Catalysed by uridine kinase: uck1, uckl1b, si:ch211-243j20.2, uck2a, uckl1a, uck2b.
- UMP <=> Uridine. GTP + Uridine <=> GDP + UMP (R00968, EC 2.7.1.48). Catalysed by uridine kinase: uck1, uckl1b, si:ch211-243j20.2, uck2a, uckl1a, uck2b.
- UMP <=> Uridine. ITP + Uridine <=> IDP + UMP (R00970). Catalysed by uridine kinase: uck1, uckl1b, si:ch211-243j20.2, uck2a, uckl1a, uck2b.
- UMP <=> Uridine. dGTP + Uridine <=> dGDP + UMP (R01880). Catalysed by uridine kinase: uck1, uckl1b, si:ch211-243j20.2, uck2a, uckl1a, uck2b.
- UMP <=> Uridine. dTTP + Uridine <=> dTDP + UMP (R02097). Catalysed by uridine kinase: uck1, uckl1b, si:ch211-243j20.2, uck2a, uckl1a, uck2b.
- UMP <=> Uridine. dCTP + Uridine <=> dCDP + UMP (R02327). Catalysed by uridine kinase: uck1, uckl1b, si:ch211-243j20.2, uck2a, uckl1a, uck2b.
- UMP <=> Uridine. dUTP + Uridine <=> dUDP + UMP (R02332). Catalysed by uridine kinase: uck1, uckl1b, si:ch211-243j20.2, uck2a, uckl1a, uck2b.
- Riboflavin <=> FMN. FMN + H2O <=> Riboflavin + Orthophosphate (R00548, EC 3.1.3.2). Catalysed by tartrate-resistant acid phosphatase type 5: acp5a (111582737); low molecular weight phosphotyrosine protein phosphatase: acp1; lysosomal acid phosphatase: acp2 (111566543).
- FAD <=> FMN. FAD + H2O <=> AMP + FMN (R00160, EC 3.6.1.9). Catalysed by ectonucleotide pyrophosphatase/phosphodiesterase family member 1/3: 111571913, enpp1.
- Thiamin diphosphate <=> Thiamin monophosphate. Thiamin diphosphate + H2O <=> Thiamin monophosphate + Orthophosphate (R00615, EC 3.6.1.15). Catalysed by nucleoside-triphosphatase: ntpcr.
- Thiamin diphosphate <=> Thiamin triphosphate. Thiamin triphosphate + H2O <=> Thiamin diphosphate + Orthophosphate (R00618, EC 3.6.1.28). Catalysed by thiamine-triphosphatase: thtpa (111579353).
- Thiamin diphosphate <=> Thiamin triphosphate. Thiamin diphosphate + ADP <=> Thiamin triphosphate + AMP (R11319, EC 2.7.4.3). Catalysed by adenylate kinase: ak2, ak7b, ak1, ak4, ak5, ak8, 111589027.
- 1-Phosphatidyl-D-myo-inositol <=> Inositol 1-phosphate. 1-Phosphatidyl-D-myo-inositol + H2O <=> Inositol 1-phosphate + 1,2-Diacyl-sn-glycerol (R03332, EC 3.1.4.11, 4.6.1.13). Catalysed by phosphatidylinositol phospholipase C, gamma-1: plcg1, 111582127; 1-phosphatidylinositol phosphodiesterase: si:dkey-266f7.9 (111565076), 111578045; phosphatidylinositol phospholipase C, delta: plcd4a, plcd1a, plcd4b, plcd3a, 111577994, 111581008, 111582862; phosphatidylinositol phospholipase C, beta: plcb1l, plcb4, plcb2, plcb3, 111586358; phosphatidylinositol phospholipase C, gamma-2: plcg2; phosphatidylinositol phospholipase C, epsilon: plce1; phosphatidylinositol phospholipase C, zeta: 111573644; phosphatidylinositol phospholipase C, eta: plch2a, plch1, plch2b.
- Inositol 1-phosphate <=> myo-Inositol. Inositol 1-phosphate + H2O <=> myo-Inositol + Orthophosphate (R01185, EC 3.1.3.25). Catalysed by myo-inositol-1(or 4)-monophosphatase: 111577607, 111577613, 111587681, 111587682, 129347265, 129349743, 129349917.
- myo-Inositol + CDP-diacylglycerol <=> 1-Phosphatidyl-D-myo-inositol. CDP-diacylglycerol + myo-Inositol <=> CMP + 1-Phosphatidyl-D-myo-inositol (R01802, EC 2.7.8.11). Catalysed by CDP-diacylglycerol--inositol 3-phosphatidyltransferase: cdipt (111585674).
- 1-Phosphatidyl-D-myo-inositol <=> 1-Phosphatidyl-1D-myo-inositol 3-phosphate. ATP + 1-Phosphatidyl-D-myo-inositol <=> ADP + 1-Phosphatidyl-1D-myo-inositol 3-phosphate (R03362, EC 2.7.1.137, 2.7.1.154). Catalysed by phosphatidylinositol 3-kinase: pik3c3 (111580203); phosphatidylinositol-4-phosphate 3-kinase: pik3c2g (111573650), pik3c2a (111580508), pik3c2b (111580517).
- 1-Phosphatidyl-D-myo-inositol <=> 1-Phosphatidyl-1D-myo-inositol 3-phosphate. 1-Phosphatidyl-1D-myo-inositol 3-phosphate + H2O <=> 1-Phosphatidyl-D-myo-inositol + Orthophosphate (R03363, EC 3.1.3.64, 3.1.3.67). Catalysed by myotubularin: mtm1 (111564178); phosphatidylinositol-3,4,5-trisphosphate 3-phosphatase and dual-specificity protein phosphatase PTEN: ptenb (111568527), ptena (111588572).
- 1-Phosphatidyl-D-myo-inositol <=> 1-Phosphatidyl-1D-myo-inositol 4-phosphate. 1-Phosphatidyl-1D-myo-inositol 4-phosphate + H2O <=> 1-Phosphatidyl-D-myo-inositol + Orthophosphate (R11680, EC 3.1.3.-). Catalysed by phosphatidylinositol 4-phosphatase: 111569462, sacm1la (111585633); phosphatidylinositol 4-phosphatase: inpp5f (111573117).
- 1-Phosphatidyl-1D-myo-inositol 4-phosphate <=> 1-Phosphatidyl-D-myo-inositol 4,5-bisphosphate. 1-Phosphatidyl-D-myo-inositol 4,5-bisphosphate + H2O <=> 1-Phosphatidyl-1D-myo-inositol 4-phosphate + Orthophosphate (R04404, EC 3.1.3.36). Catalysed by inositol polyphosphate 5-phosphatase INPP5B/F: inpp5b (111572345), ocrl (111579767); inositol polyphosphate 5-phosphatase INPP5E: inpp5e (111574698); synaptojanin: synj1 (111575862).
- 1-Phosphatidyl-1D-myo-inositol 4-phosphate <=> 1-Phosphatidyl-1D-myo-inositol 3,4-bisphosphate. ATP + 1-Phosphatidyl-1D-myo-inositol 4-phosphate <=> ADP + 1-Phosphatidyl-1D-myo-inositol 3,4-bisphosphate (R05795, EC 2.7.1.154). Catalysed by phosphatidylinositol-4-phosphate 3-kinase: pik3c2g, pik3c2a, pik3c2b.
- 1-Phosphatidyl-1D-myo-inositol 3,4-bisphosphate <=> 1-Phosphatidyl-1D-myo-inositol 3-phosphate. 1-Phosphatidyl-1D-myo-inositol 3,4-bisphosphate + H2O <=> 1-Phosphatidyl-1D-myo-inositol 3-phosphate + Orthophosphate (R07299, EC 3.1.3.66). Catalysed by inositol polyphosphate-4-phosphatase: 111564002, inpp4aa, inpp4b.
- (GlcN)1 (Ino(acyl)-P)1 (Man)4 (EtN)1 (P)1 <=> (GlcN)1 (Ino(acyl)-P)1 (Man)4 (EtN)2 (P)2. Phosphatidylethanolamine + G00140 <=> 1,2-Diacyl-sn-glycerol + G00141 (R05923, EC 2.7.-.-). Catalysed by GPI ethanolamine phosphate transferase 2/3 subunit F: pigf; GPI ethanolamine phosphate transferase 3 subunit O: pigo.
- (GlcN)1 (Ino(acyl)-P)1 (Man)4 (EtN)2 (P)2 <=> (GlcN)1 (Ino(acyl)-P)1 (Man)4 (EtN)3 (P)3. Phosphatidylethanolamine + G00141 <=> 1,2-Diacyl-sn-glycerol + G00151 (R05924, EC 2.7.-.-). Catalysed by GPI ethanolamine phosphate transferase 2/3 subunit F: pigf; ethanolamine phosphate transferase 2 subunit G: pigg.
- Menaquinone <=> Menaquinol. Menaquinone + H+ + NADH <=> Menaquinol + NAD+ (R02964, EC 1.6.5.2). Catalysed by NAD(P)H dehydrogenase (quinone): nqo1 (111569366), 111578954, 111578955.
- 2-Polyprenyl-6-methoxyphenol <=> 2-Polyprenyl-6-methoxy-1,4-benzoquinone. 2-Polyprenyl-6-methoxyphenol + Oxygen <=> 2-Polyprenyl-6-methoxy-1,4-benzoquinone + H2O (R08773, EC 1.14.13.-). Catalysed by 4-hydroxy-3-polyprenylbenzoate 5-hydroxylase / 2-methoxy-6-polyprenylphenol 4-hydroxylase: coq6.
- 2-Polyprenyl-6-methoxy-1,4-benzoquinone <=> 2-Polyprenyl-3-methyl-6-methoxy-1,4-benzoquinone. 2-Polyprenyl-6-methoxy-1,4-benzoquinone + S-Adenosyl-L-methionine <=> 2-Polyprenyl-3-methyl-6-methoxy-1,4-benzoquinone + S-Adenosyl-L-homocysteine (R08774). Catalysed by 2-methoxy-6-polyprenyl-1,4-benzoquinol methylase: coq5.
- 2-Polyprenyl-3-methyl-6-methoxy-1,4-benzoquinone <=> 2-Polyprenyl-3-methyl-5-hydroxy-6-methoxy-1,4-benzoquinone. 2-Polyprenyl-3-methyl-6-methoxy-1,4-benzoquinone + Reduced acceptor + Oxygen <=> 2-Polyprenyl-3-methyl-5-hydroxy-6-methoxy-1,4-benzoquinone + Acceptor + H2O (R08775, EC 1.14.13.-). Catalysed by 3-demethoxyubiquinol 3-hydroxylase: coq7.
- L-Homocysteine <=> L-Methionine. S-Methyl-L-methionine + L-Homocysteine <=> 2 L-Methionine (R11063, EC 2.1.1.10). Catalysed by homocysteine S-methyltransferase: zgc:172121 (111582635).
- UDP-glucose <=> D-Glucose 1-phosphate. UDP-glucose + H2O <=> UMP + D-Glucose 1-phosphate (R00287, EC 3.6.1.9). Catalysed by ectonucleotide pyrophosphatase/phosphodiesterase family member 1/3: 111571913, enpp1.
- Sucrose <=> D-Glucose + D-Fructose. Sucrose + H2O <=> D-Fructose + D-Glucose (R00801, EC 3.2.1.20). Catalysed by maltase-glucoamylase: si; lysosomal alpha-glucosidase: gaa (111577359), gaa2 (111588140); neutral alpha-glucosidase C: ganc (111587837).
- D-Glucose 1-phosphate <=> alpha-D-Glucose 1,6-bisphosphate. 3-Phospho-D-glyceroyl phosphate + D-Glucose 1-phosphate <=> 3-Phospho-D-glycerate + alpha-D-Glucose 1,6-bisphosphate (R01660, EC 2.7.1.106). Catalysed by glucose-1,6-bisphosphate synthase: pgm2l1 (111586585).
- alpha,alpha-Trehalose <=> D-Glucose. alpha,alpha-Trehalose + H2O <=> 2 D-Glucose (R00010, EC 3.2.1.28). Catalysed by alpha,alpha-trehalase: treh (111577342).
- Cellobiose <=> D-Glucose. Cellobiose + H2O <=> 2 D-Glucose (R00306, EC 3.2.1.21). Catalysed by beta-glucosidase: gba3.
- Cellodextrin <=> Cellobiose. Cellodextrin + (n-2) H2O <=> (n-2) D-Glucose + Cellobiose (R02887, EC 3.2.1.21). Catalysed by beta-glucosidase: gba3.
- beta-D-Glucoside <=> D-Glucose. beta-D-Glucoside + H2O <=> D-Glucose + ROH (R03527, EC 3.2.1.21). Catalysed by beta-glucosidase: gba3.
- UDP-glucuronate <=> D-Glucuronate. UDP-glucuronate + H2O <=> UDP + D-Glucuronate (R08615, EC 2.4.1.17). Catalysed by glucuronosyltransferase: ugt5g1, 111565959, 111565989, 111571303, 111571628, 111571637, 111571652, 111571828, 111572364, 111572424, 111572425, 111572426, 111572428, 111572429, 111572430, 111580316, 111580317, 111580318, 111580387, 111580425, ugt2b3, 111587557, 111587619, 129347254.
- D-Glucuronolactone <=> D-Glucarate. D-Glucuronolactone + NAD+ + 2 H2O <=> D-Glucarate + NADH + H+ (R02957, EC 1.2.1.3). Catalysed by aldehyde dehydrogenase (NAD+): aldh16a1, aldh2, aldh3a2b, 111581222, 111581226; aldehyde dehydrogenase family 9 member A1: aldh9a1a.1, aldh9a1b; aldehyde dehydrogenase family 7 member A1: aldh7a1.
- L-Arabitol <=> L-Arabinose. L-Arabitol + NAD+ <=> L-Arabinose + NADH + H+ (R01758, EC 1.1.1.21). Catalysed by aldehyde reductase: 111563385.
- L-Arabitol <=> L-Arabinose. L-Arabitol + NADP+ <=> L-Arabinose + NADPH + H+ (R01759, EC 1.1.1.21). Catalysed by aldehyde reductase: 111563385.
- (GlcNAc)3 (Man)3 (Asn)1 <=> (GlcNAc)3 (LFuc)1 (Man)3 (Asn)1. GDP-L-fucose + G00014 <=> GDP + G10770 (R09319, EC 2.4.1.68). Catalysed by glycoprotein 6-alpha-L-fucosyltransferase: fut8b.

Name of this pathway: Metabolic pathways - Amphiprion ocellaris (clown anemonefish)
KEGG pathway aoce01100
